AGORA2 Salmonella enterica subsp enterica serovar Montevideo str 556152, a genome-scale metabolic model of Salmonella enterica subsp enterica serovar Montevideo str 556152: subsystems with one or two reactions

- 2-Chloro-cis,cis-muconate + H+ <=> Hydrochloric Acid + trans-4-Carboxymethylenebut-2-en-4-olide in the cytosol. 2-chloro-2,5-dihydro-5-oxofuran-2-acetate lyase (decyclizing), encoded by WP_001129708.1.
- 2-Chloro-2,5-dihydro-5-oxofuran-2-acetate <=> 3-Chloro-cis,cis-muconate + H+ in the cytosol. (2R)-2-chloro-2,5-dihydro-5-oxofuran-2-acetate lyase (ring-opening), encoded by WP_001129708.1.
Subsystem: Chlorocyclohexane and chlorobenzene degradation

- 3-hydroxypropanoyl-CoA(4-) <=> H2O + acryloyl-CoA(4-) in the cytosol. 3-Hydroxypropionyl-CoA hydro-lyase, encoded by (SEEM6152_RS27535 or SEEM6152_RS40730) or (WP_001069118.1 or SEEM6152_RS39605).
Subsystem: Carbon fixation pathways in prokaryotes

- 8-[(1R,2R)-3-Oxo-2-{(Z)-pent-2-enyl}cyclopentyl]octanoate + NADP+ <=> 9(S),13(S)-12-Oxo-PDA + H+ + NADPH in the cytosol. 8-[(1R,2R)-3-oxo-2-{(Z)-pent-2-enyl}cyclopentyl]octanoate:NADP+ 4-oxidoreductase, encoded by WP_000814357.1.
Subsystem: alpha-Linolenic acid metabolism

- 2-Aminobut-2-enoate + H2O <=> 2-Oxobutanoate + Ammonium in the cytosol. 2-Aminobut-2-enoate aminohydrolase (spontaneous), encoded by SEEM6152_RS35675.
Subsystem: Glycine, serine and threonine metabolism

- (2-Aminoethyl)phosphonate + Pyruvate => L-alanine + Phosphonoacetaldehyde in the cytosol. 2 aminoethylphosphonate pyruvate transaminase (EC 2.6.1.37), encoded by SEEM6152_RS40445.
Subsystem: Phosphonate and phosphinate metabolism

- Biuret + H2O <=> Allophanate + Ammonium in the cytosol. biuret amidohydrolase, encoded by WP_000114987.1 or SEEM6152_RS38725.
- Biuret + H2O + H+ <=> CO2 + Ammonium + Urea in the cytosol. Biuret amidohydrolase, encoded by WP_000114987.1 or SEEM6152_RS38725.
Subsystem: Atrazine degradation

- Benzamide [extracellular space] <=> Benzamide [periplasm]. Benzamide diffusion extracellular to periplasm, no gene assigned.
Subsystem: Transport, extracellular

- cis-1,2-dihydroxycyclohexa-3,5-diene-1-carboxylate + NAD+ => Catechol + CO2 + H+ + NADH in the cytosol. 1,2-dihydrodihydroxybenzoate dehydrogenase (EC 1.3.1.25), encoded by WP_000135728.1.
- 4-Carboxy-2-hydroxymuconate semialdehyde + H2O <=> 4-Carboxy-2-oxo-4-pentenoate + Formate + H+ in the cytosol. 4-Carboxy-2-hydroxymuconate semialdehyde Hydrolase, encoded by SEEM6152_RS41490.
Subsystem: Benzoate degradation

- (3S)-Citryl-CoA <=> Acetyl-CoA + H+ + Oxaloacetate in the cytosol. (3S)-citryl-CoA oxaloacetate-lyase (acetyl-CoA-forming), encoded by WP_000280842.1 or SEEM6152_RS26515.
Subsystem: C5-branched dibasic acid metabolism

- 2 Ferrocytochrome C + Hydrogen peroxide + 2 H+ => 2 Ferricytochrome c + 2 H2O in the cytosol. Cytochrome c peroxidase (EC 1.11.1.5), encoded by WP_000724469.1.
- H2O + Diphosphate => H+ + 2 phosphate in the cytosol. Inorganic Diphosphatase (EC 3.6.1.1), encoded by (SEEM6152_RS29685 or WP_000055079.1) or WP_001231950.1.
Subsystem: Oxidative phosphorylation

- H2O + Isochorismate => 2,3-Dihydro-2,3-dihydroxybenzoate + Pyruvate in the cytosol. isochorismatase (EC 3.3.2.1), encoded by SEEM6152_RS36475 or WP_001007166.1.
- 2,3-Dihydro-2,3-dihydroxybenzoate + NAD+ <=> 2,3-Dihydroxybenzoate + H+ + NADH in the cytosol. 2,3-dihydro-2,3-dihydroxybenzoate dehydrogenase (EC 1.3.1.28), encoded by SEEM6152_RS36470.
Subsystem: Biosynthesis of siderophore group nonribosomal peptides

- 2,6-Dihydroxypseudooxynicotine + H2O <=> 2,6-Dihydroxypyridine + 4-Methylaminobutyrate + H+ in the cytosol. 2,6-dihydroxypseudooxynicotine hydrolase, encoded by SEEM6152_RS41490.
- 2,3-Dimethylmalate <=> Propionate + Pyruvate in the cytosol. 2,3-Dimethylmalate pyruvate-lyase, encoded by WP_000640013.1.
Subsystem: Nicotine degradation

- FAD + H2O + trimethylamine => FADH2 + H+ + Trimethylamine N-oxide in the cytosol. NADH:trimethylamine-N-oxide oxidoreductase, irreversible, encoded by SEEM6152_RS36315.
- 2 H+ + NADH + Trimethylamine N-oxide => H2O + NAD+ + trimethylamine in the cytosol. NADH:trimethylamine-N-oxide oxidorductase, irreversible, encoded by SEEM6152_RS36315.
Subsystem: Primary amine metabolism

- L-Glutamyl-tRNA(Glu) + H+ + NADPH => L-Glutamate 1-semialdehyde + NADP+ + tRNA (Glu) in the cytosol. glutamyl-tRNA reductase (EC 1.2.1.70), encoded by SEEM6152_RS25795 or WP_000173208.1.
- ATP + L-glutamate + tRNA (Glu) => AMP + L-Glutamyl-tRNA(Glu) + Diphosphate in the cytosol. Glutamyl-tRNA synthetase (EC 6.1.1.17), encoded by SEEM6152_RS42440.
Subsystem: tRNA Charging

- Mercury + NADP+ <=> H+ + Hg2+ + NADPH in the cytosol. Hg:NADP+ oxidoreductase, encoded by SEEM6152_RS45275.
Subsystem: Inorganic ion metabolism

- 5(S)-HPETE(1-) + 2 Reduced glutathione => 5(S)-HETE + Oxidized glutathione + H2O in the cytosol. Glutathione Peroxidase (EC 1.11.1.9), encoded by SEEM6152_RS44570 or WP_001181570.1.
Subsystem: Arachidonic acid metabolism

- Protein serine <=> [Protein]-D-serine in the cytosol. [Protein]-L-serine epimerase, encoded by SEEM6152_RS37390 or WP_000201804.1.
- ATP + Protein histidine => ADP + H+ + Protein N-pros-phosphohistidine in the cytosol. ATP:protein-L-histidine N(pi)-phosphotransferase, encoded by WP_000120646.1 or WP_000095689.1 or SEEM6152_RS31555 or SEEM6152_RS40650.
Subsystem: Histone phosphorylation

- cis-2-Methyl-5-isopropylhexa-2,5-dienal + H2O + NAD+ <=> cis-2-Methyl-5-isopropylhexa-2,5-dienoic acid + 2 H+ + NADH in the cytosol. cis-2-Methyl-5-isopropylhexa-2,5-dienal dehydrogenase, encoded by SEEM6152_RS34725 or WP_000799940.1 or WP_001289142.1.
- H2O + NAD+ + trans-2-Methyl-5-isopropylhexa-2,5-dienal <=> 2 H+ + NADH + trans-2-Methyl-5-isopropylhexa-2,5-dienoic acid in the cytosol. trans-2-Methyl-5-isopropylhexa-2,5-dienal dehydrogenase, encoded by WP_001289142.1 or WP_000799940.1 or SEEM6152_RS34725.
Subsystem: Limonene and pinene degradation

- N-methylputrescinium(2+) + O2 => 1-methylpyrrolinium + Hydrogen peroxide + Ammonium in the cytosol. N-Methylputrescine:Oxygen Oxidoreductase (Deaminating) (EC 1.4.3.6), encoded by WP_001094307.1.
Subsystem: Alkaloid synthesis

- Ornithine <=> D-ornithinium(1+) in the cytosol. Ornithine racemase, encoded by SEEM6152_RS40730 or SEEM6152_RS27535.
Subsystem: D-Arginine and D-ornithine metabolism

- ATP + CoA + H+ + oxalate(2-) <=> AMP + oxalyl-CoA + Diphosphate in the cytosol. Oxalate:CoA ligase (AMP-forming) (EC 6.2.1.8), encoded by WP_000153654.1 or SEEM6152_RS41515.
Subsystem: Oxalate metabolism

- (Z)-Phenylacetaldehyde oxime <=> Benzyl cyanide + H2O in the cytosol. (Z)-phenylacetaldehyde-oxime hydro-lyase, encoded by SEEM6152_RS26665 or SEEM6152_RS30515.
Subsystem: Cyanoamino acid metabolism

- H2O + Phosphonoacetaldehyde => Acetaldehyde + phosphate in the cytosol. phosphonoacetaldehyde hydrolase (EC 3.11.1.1), encoded by SEEM6152_RS40440 or WP_001530701.1.
Subsystem: Aminophosphonate metabolism

- H2O + pantetheine => cysteaminium + (R)-Pantothenate in the cytosol. (R)-Pantetheine Amidohydrolase (EC 3.5.1.92), encoded by SEEM6152_RS43280 or WP_000368447.1.
- N-[(R)-pantothenoyl]-L-cysteinate + ATP <=> N-((R)-4-Phosphopantothenoyl)-L-cysteine + ADP + H+ in the cytosol. ATP:Pantothenate 4-Phosphotransferase (EC 2.7.1.33), encoded by SEEM6152_RS33120.
Subsystem: CoA catabolism

- ATP + Lipoate <=> lipoyl-AMP(1-) + Diphosphate in the cytosol. RE1944 (EC 2.3.1.65), encoded by SEEM6152_RS28900 or SEEM6152_RS28895.
Subsystem: Lipoate metabolism

- H2O + 1-phosphatidyl-1D-myo-inositol 3-phosphate(3-) <=> 1-phosphatidyl-1D-myo-inositol(1-) + phosphate in the cytosol. RE3270C, encoded by WP_000106857.1.
Subsystem: Phosphatidylinositol phosphate metabolism

- H2O + Sedoheptulose 1,7-bisphosphate => phosphate + Sedoheptulose 7-phosphate in the cytosol. Sedoheptulose 1,7-bisphosphate 1-phosphohydrolase, encoded by SEEM6152_RS26275.
Subsystem: Carbon fixation in photosynthetic organisms

- S-Adenosyl-L-methionine + Phospholipid olefinic fatty acid <=> S-Adenosyl-L-homocysteine + H+ + Phospholipid methylene fatty acid in the cytosol. S-Adenosyl-L-methionine:unsaturated-phospholipid methyltransferase, encoded by SEEM6152_RS40790.
Subsystem: Isoquinoline alkaloid biosynthesis

- NAD+ + 5beta-cholestane-3alpha,7alpha,26-triol <=> H+ + NADH + 3alpha,7alpha-dihydroxy-5beta-cholestan-26-al in the cytosol. Alcohol Dehydrogenase Bile Acid Biosynthesis, encoded by SEEM6152_RS29345 or WP_000152572.1 or SEEM6152_RS40255 or SEEM6152_RS26195 or WP_000864935.1.
Subsystem: Bile acid synthesis